One subsystem of iYL1228 strain model KP12781, a genome-scale metabolic model of Klebsiella pneumoniae strain KP12781: 240 reactions and 4 genes (part 2 of 2).

119. Glycerol-3-phosphate transport via diffusion (extracellular to periplasm)
   Glycerol 3-phosphate [extracellular space] <=> Glycerol 3-phosphate [periplasm]
   Genes: ompC or KPN_02430 or ompN

120. D-glycerate transport via diffusion (extracellular to periplasm)
   (R)-Glycerate [extracellular space] <=> (R)-Glycerate [periplasm]
   Genes: ompC or KPN_02430 or ompN

121. Glycolate transport via diffusion (extracellular to periplasm)
   Glycolate C2H3O3 [extracellular space] <=> Glycolate C2H3O3 [periplasm]
   Genes: ompC or KPN_02430 or ompN

122. Glycerol transport via diffusion (extracellular to periplasm)
   Glycerol [extracellular space] <=> Glycerol [periplasm]
   Genes: ompC or KPN_02430 or ompN

123. Glycine transport via diffusion (extracellular to periplasm)
   Glycine [extracellular space] <=> Glycine [periplasm]
   Genes: ompC or KPN_02430 or ompN

124. GMP transport via diffusion (extracellular to periplasm)
   GMP C10H12N5O8P [extracellular space] <=> GMP C10H12N5O8P [periplasm]
   Genes: ompC or KPN_02430 or ompN

125. Guanosine transport via diffusion (extracellular to periplasm)
   Guanosine [extracellular space] <=> Guanosine [periplasm]
   Genes: ompC or KPN_02430 or ompN

126. Glutathione (ox) transport via diffusion (extracellular to periplasm)
   Oxidized glutathione [extracellular space] <=> Oxidized glutathione [periplasm]
   Genes: ompC or KPN_02430 or ompN

127. Glutathione transport via diffusion (extracellular to periplasm)
   Reduced glutathione [extracellular space] <=> Reduced glutathione [periplasm]
   Genes: ompC or KPN_02430 or ompN

128. GTP transport via diffusion (extracellular to periplasm)
   GTP C10H12N5O14P3 [extracellular space] <=> GTP C10H12N5O14P3 [periplasm]
   Genes: ompC or KPN_02430 or ompN

129. Hydrogen peroxide transport via diffusion (external)
   Hydrogen peroxide [extracellular space] <=> Hydrogen peroxide [periplasm]
   Genes: ompC or KPN_02430 or ompN

130. H2s transport via diffusion (extracellular to periplasm)
   Hydrogen sulfide [extracellular space] <=> Hydrogen sulfide [periplasm]
   Genes: ompC or KPN_02430 or ompN

131. Hydrogen transport via diffusion (extracellular to periplasm)
   Hydrogen [extracellular space] <=> Hydrogen [periplasm]
   Genes: ompC or KPN_02430 or ompN

132. 3-hydroxycinnamic acid transport via diffusion (extracellular to periplasm)
   3-hydroxycinnamic acid [extracellular space] <=> 3-hydroxycinnamic acid [periplasm]
   Genes: ompC or KPN_02430 or ompN

133. Mercury (Hg+2) transport via diffusion (extracellular to periplasm)
   Mercury charged 2 Hg [extracellular space] <=> Mercury charged 2 Hg [periplasm]
   Genes: ompC or KPN_02430 or ompN

134. L-histidine transport via diffusion (extracellular to periplasm)
   L-Histidine [extracellular space] <=> L-Histidine [periplasm]
   Genes: ompC or KPN_02430 or ompN

135. L-homoserine transport via diffusion (extracellular to periplasm)
   L-Homoserine [extracellular space] <=> L-Homoserine [periplasm]
   Genes: ompC or KPN_02430 or ompN

136. 3-(3-hydroxyphenyl)propionate transport via diffusion (extracellular to periplasm)
   3-(3-hydroxy-phenyl)propionate [extracellular space] <=> 3-(3-hydroxy-phenyl)propionate [periplasm]
   Genes: ompC or KPN_02430 or ompN

137. Hexanoate transport via diffusion (extracellular to periplasm)
   Hexanoate (n-C6:0) [periplasm] => Hexanoate (n-C6:0) [extracellular space]
   Genes: ompC or KPN_02430 or ompN

138. Hypoxanthine transport via diffusion (extracellular to periplasm)
   Hypoxanthine [extracellular space] <=> Hypoxanthine [periplasm]
   Genes: ompC or KPN_02430 or ompN

139. Proton transport via diffusion (extracellular to periplasm)
   H+ [extracellular space] <=> H+ [periplasm]
   Genes: ompC or KPN_02430 or ompN

140. L-idonate transport via diffusion (extracellular to periplasm)
   L-Idonate [extracellular space] <=> L-Idonate [periplasm]
   Genes: ompC or KPN_02430 or ompN

141. L-isoleucine transport via diffusion (extracellular to periplasm)
   L-Isoleucine [extracellular space] <=> L-Isoleucine [periplasm]
   Genes: ompC or KPN_02430 or ompN

142. IMP transport via diffusion (extracellular to periplasm)
   IMP C10H11N4O8P [extracellular space] <=> IMP C10H11N4O8P [periplasm]
   Genes: ompC or KPN_02430 or ompN

143. Indole transport via diffusion (extracellular to periplasm)
   Indole [extracellular space] <=> Indole [periplasm]
   Genes: ompC or KPN_02430 or ompN

144. Inositol transport via diffusion (extracellular to periplasm)
   Myo-Inositol [extracellular space] <=> Myo-Inositol [periplasm]
   Genes: ompC or KPN_02430 or ompN

145. Isethionate transport via diffusion (extracellular to periplasm)
   Isethionic acid [extracellular space] <=> Isethionic acid [periplasm]
   Genes: ompC or KPN_02430 or ompN

146. Potassium transport via diffusion (extracellular to periplasm)
   Potassium [extracellular space] <=> Potassium [periplasm]
   Genes: ompC or KPN_02430 or ompN

147. L-lactate transport via diffusion (extracellular to periplasm)
   L-Lactate [extracellular space] <=> L-Lactate [periplasm]
   Genes: ompC or KPN_02430 or ompN

148. Lactose transport via diffusion (extracellular to periplasm)
   Lactose C12H22O11 [extracellular space] <=> Lactose C12H22O11 [periplasm]
   Genes: ompC or KPN_02430 or ompN

149. L-leucine transport via diffusion (extracellular to periplasm)
   L-Leucine [extracellular space] <=> L-Leucine [periplasm]
   Genes: ompC or KPN_02430 or ompN

150. L-lysine transport via diffusion (extracellular to periplasm)
   L-Lysine [extracellular space] <=> L-Lysine [periplasm]
   Genes: ompC or KPN_02430 or ompN

151. L-Lyxose transport via diffusion (extracellular to periplasm)
   L-Lyxose [extracellular space] <=> L-Lyxose [periplasm]
   Genes: ompC or KPN_02430 or ompN

152. D-Malate transport via diffusion (extracellular to periplasm)
   D-Malate [periplasm] => D-Malate [extracellular space]
   Genes: ompC or KPN_02430 or ompN

153. Malate transport via diffusion (extracellular to periplasm)
   L-Malate [extracellular space] <=> L-Malate [periplasm]
   Genes: ompC or KPN_02430 or ompN

154. Mannose 6-phosphate transport via diffusion (extracellular to periplasm)
   D-Mannose 6-phosphate [extracellular space] <=> D-Mannose 6-phosphate [periplasm]
   Genes: ompC or KPN_02430 or ompN

155. 2-O-alpha-mannosyl-D-glycerate transport via diffusion (extracellular to periplasm)
   2(alpha-D-Mannosyl)-D-glycerate [extracellular space] <=> 2(alpha-D-Mannosyl)-D-glycerate [periplasm]
   Genes: ompC or KPN_02430 or ompN

156. D-mannose transport via diffusion (extracellular to periplasm)
   D-Mannose [extracellular space] <=> D-Mannose [periplasm]
   Genes: ompC or KPN_02430 or ompN

157. Melibiose transport via diffusion (extracellular to periplasm)
   Melibiose C12H22O11 [extracellular space] <=> Melibiose C12H22O11 [periplasm]
   Genes: ompC or KPN_02430 or ompN

158. D-methionine transport via diffusion (extracellular to periplasm)
   D-Methionine [extracellular space] <=> D-Methionine [periplasm]
   Genes: ompC or KPN_02430 or ompN

159. L-methionine S-oxide diffusion (extracellular)
   L-Methionine Sulfoxide [extracellular space] <=> L-Methionine Sulfoxide [periplasm]
   Genes: ompC or KPN_02430 or ompN

160. L-methionine R-oxide diffusion (extracellular)
   L-methionine-R-sulfoxide [extracellular space] <=> L-methionine-R-sulfoxide [periplasm]
   Genes: ompC or KPN_02430 or ompN

161. L-methionine transport via diffusion (extracellular to periplasm)
   L-Methionine [extracellular space] <=> L-Methionine [periplasm]
   Genes: ompC or KPN_02430 or ompN

162. Magnesium (Mg+2) transport via diffusion (extracellular to periplasm)
   Magnesium [extracellular space] <=> Magnesium [periplasm]
   Genes: ompC or KPN_02430 or ompN

163. S-methyl-L-methionine transport via diffusion (extracellular to periplasm)
   S-Methyl-L-methionine [extracellular space] <=> S-Methyl-L-methionine [periplasm]
   Genes: ompC or KPN_02430 or ompN

164. Mannitol transport via diffusion (extracellular to periplasm)
   D-Mannitol [extracellular space] <=> D-Mannitol [periplasm]
   Genes: ompC or KPN_02430 or ompN

165. Manganese (Mn+2) transport via diffusion (extracellular to periplasm)
   Manganese [extracellular space] <=> Manganese [periplasm]
   Genes: ompC or KPN_02430 or ompN

166. Molybdate transport via diffusion (extracellular to periplasm)
   Molybdate [extracellular space] <=> Molybdate [periplasm]
   Genes: ompC or KPN_02430 or ompN

167. Methanesulfonate transport via diffusion (extracellular to periplasm)
   Methanesulfonate [extracellular space] <=> Methanesulfonate [periplasm]
   Genes: ompC or KPN_02430 or ompN

168. Nitrious oxide transport via diffusion (extracellular to periplasm)
   Nitrous oxide [extracellular space] <=> Nitrous oxide [periplasm]
   Genes: ompC or KPN_02430 or ompN

169. Nicotinic acid transport via diffusion (extracellular to periplasm)
   Nicotinate [extracellular space] <=> Nicotinate [periplasm]
   Genes: ompC or KPN_02430 or ompN

170. Sodium transport via diffusion (extracellular to periplasm)
   Sodium [extracellular space] <=> Sodium [periplasm]
   Genes: ompC or KPN_02430 or ompN

171. Ammonia transport via diffusion (extracellular to periplasm)
   Ammonium [extracellular space] <=> Ammonium [periplasm]
   Genes: ompC or KPN_02430 or ompN or KPN_SPONT

172. Nickel transport via diffusion (extracellular to periplasm)
   Nickel [extracellular space] <=> Nickel [periplasm]
   Genes: ompC or KPN_02430 or ompN

173. NMN transport via diffusion (extracellular to periplasm)
   NMN C11H14N2O8P [extracellular space] <=> NMN C11H14N2O8P [periplasm]
   Genes: ompC or KPN_02430 or ompN

174. Nitrite transport via diffusion (extracellular to periplasm)
   Nitrite [periplasm] => Nitrite [extracellular space]
   Genes: ompC or KPN_02430 or ompN

175. Nitrate transport via diffusion (extracellular to periplasm)
   Nitrate [periplasm] => Nitrate [extracellular space]
   Genes: ompC or KPN_02430 or ompN

176. Nitric oxide transport via diffusion (extracellular to periplasm)
   Nitric oxide [extracellular space] <=> Nitric oxide [periplasm]
   Genes: ompC or KPN_02430 or ompN

177. Superoxide anion transport via diffusion (extracellular to periplasm)
   Superoxide anion [extracellular space] <=> Superoxide anion [periplasm]
   Genes: ompC or KPN_02430 or ompN

178. Oxygen transport via diffusion (extracellular to periplasm)
   O2 [extracellular space] <=> O2 [periplasm]
   Genes: ompC or KPN_02430 or ompN

179. Octanoate transport via diffusion (extracellular to periplasm)
   Octanoate (n-C8:0) [extracellular space] <=> Octanoate (n-C8:0) [periplasm]
   Genes: ompC or KPN_02430 or ompN

180. Ornithine transport via diffusion (extracellular to periplasm)
   Ornithine [extracellular space] <=> Ornithine [periplasm]
   Genes: ompC or KPN_02430 or ompN

181. Orotate transport via diffusion (extracellular to periplasm)
   Orotate C5H3N2O4 [extracellular space] <=> Orotate C5H3N2O4 [periplasm]
   Genes: ompC or KPN_02430 or ompN

182. Phenethylacetaldehyde transport via diffusion (extracellular to periplasm)
   Phenylacetaldehyde [extracellular space] <=> Phenylacetaldehyde [periplasm]
   Genes: ompC or KPN_02430 or ompN

183. Phenethylamine transport via diffusion (extracellular to periplasm)
   Phenethylamine [periplasm] => Phenethylamine [extracellular space]
   Genes: ompC or KPN_02430 or ompN

184. L-phenylalanine transport via diffusion (extracellular to periplasm)
   L-Phenylalanine [extracellular space] <=> L-Phenylalanine [periplasm]
   Genes: ompC or KPN_02430 or ompN

185. Phosphate transport via diffusion (extracellular to periplasm)
   Phosphate [extracellular space] <=> Phosphate [periplasm]
   Genes: ompC or KPN_02430 or ompN

186. Pantothenate transport via diffusion (extracellular to periplasm)
   (R)-Pantothenate [extracellular space] <=> (R)-Pantothenate [periplasm]
   Genes: ompC or KPN_02430 or ompN

187. Propanal transport via diffusion (extracellular to periplasm)
   Propanal [extracellular space] <=> Propanal [periplasm]
   Genes: ompC or KPN_02430 or ompN

188. Propionate transport via diffusion
   Propionate (n-C3:0) [extracellular space] <=> Propionate (n-C3:0) [periplasm]
   Genes: ompC or KPN_02430 or ompN

189. 3-phenylpropionate transport via diffusion (extracellular to periplasm)
   Phenylpropanoate [extracellular space] <=> Phenylpropanoate [periplasm]
   Genes: ompC or KPN_02430 or ompN

190. Phosphonate transport via diffusion (extracellular to periplasm)
   Phosphonate [extracellular space] <=> Phosphonate [periplasm]
   Genes: ompC or KPN_02430 or ompN

191. L-Prolinylglycine transport via diffusion (extracellular to periplasm)
   L-Prolinylglycine [extracellular space] <=> L-Prolinylglycine [periplasm]
   Genes: ompC or KPN_02430 or ompN

192. L-proline transport via diffusion (extracellular to periplasm)
   L-Proline [extracellular space] <=> L-Proline [periplasm]
   Genes: ompC or KPN_02430 or ompN

193. Psicoselysine transporter via diffusion (extracellular)
   Psicoselysine [extracellular space] <=> Psicoselysine [periplasm]
   Genes: ompC or KPN_02430 or ompN

194. Phospho-L-serine transport via diffusion (extracellular to periplasm)
   O-Phospho-L-serine [extracellular space] <=> O-Phospho-L-serine [periplasm]
   Genes: ompC or KPN_02430 or ompN

195. Putrescine transport via diffusion (extracellular to periplasm)
   Putrescine [extracellular space] <=> Putrescine [periplasm]
   Genes: ompC or KPN_02430 or ompN

196. Pyruvate transport via diffusion (extracellular to periplasm)
   Pyruvate [extracellular space] <=> Pyruvate [periplasm]
   Genes: ompC or KPN_02430 or ompN

197. Ribose 5-phosphate transport via diffusion (extracellular to periplasm)
   Alpha-D-Ribose 5-phosphate [extracellular space] <=> Alpha-D-Ribose 5-phosphate [periplasm]
   Genes: ompC or KPN_02430 or ompN

198. Ribose transport via diffusion (extracellular to periplasm)
   D-Ribose [extracellular space] <=> D-Ribose [periplasm]
   Genes: ompC or KPN_02430 or ompN

199. L-rhamnose transport via diffusion (extracellular to periplasm)
   L-Rhamnose [extracellular space] <=> L-Rhamnose [periplasm]
   Genes: ompC or KPN_02430 or ompN

200. D-sorbitol transport via diffusion (extracellular to periplasm)
   D-Sorbitol [extracellular space] <=> D-Sorbitol [periplasm]
   Genes: ompC or KPN_02430 or ompN

201. L-serine transport via diffusion (extracellular to periplasm)
   L-Serine [extracellular space] <=> L-Serine [periplasm]
   Genes: ompC or KPN_02430 or ompN

202. Shikimate transport via diffusion (extracellular to periplasm)
   Shikimate [extracellular space] <=> Shikimate [periplasm]
   Genes: ompC or KPN_02430 or ompN

203. SO2 transport via diffusion (extracellular to periplasm)
   Sulfur dioxide [extracellular space] <=> Sulfur dioxide [periplasm]
   Genes: ompC or KPN_02430 or ompN

204. Sulfite transport via diffusion (extracellular to periplasm)
   Sulfite [extracellular space] <=> Sulfite [periplasm]
   Genes: ompC or KPN_02430 or ompN

205. Sulfate transport via diffusion (extracellular to periplasm)
   Sulfate [extracellular space] <=> Sulfate [periplasm]
   Genes: ompC or KPN_02430 or ompN

206. Spermidine transport via diffusion (extracellular to periplasm)
   Spermidine [extracellular space] <=> Spermidine [periplasm]
   Genes: ompC or KPN_02430 or ompN

207. Succinate transport via diffusion (extracellular to periplasm)
   Succinate [periplasm] => Succinate [extracellular space]
   Genes: ompC or KPN_02430 or ompN

208. Sulfoaceate transport via diffusion (extracellular to periplasm)
   Sulfoacetate [extracellular space] <=> Sulfoacetate [periplasm]
   Genes: ompC or KPN_02430 or ompN

209. Tartrate transport via diffusion (extracellular to periplasm)
   L-tartrate [periplasm] => L-tartrate [extracellular space]
   Genes: ompC or KPN_02430 or ompN

210. Taurine transport via diffusion (extracellular to periplasm)
   Taurine C2H7NO3S [extracellular space] <=> Taurine C2H7NO3S [periplasm]
   Genes: ompC or KPN_02430 or ompN

211. Thiocyanate transport via diffusion (extracellular to periplasm)
   Thiocyanate [extracellular space] <=> Thiocyanate [periplasm]
   Genes: ompC or KPN_02430 or ompN

212. Thymidine transport via diffusion (extracellular to periplasm)
   Thymidine C10H14N2O5 [extracellular space] <=> Thymidine C10H14N2O5 [periplasm]
   Genes: ompC or KPN_02430 or ompN

213. Thiamine transport via diffusion (extracellular to periplasm)
   Thiamin [extracellular space] <=> Thiamin [periplasm]
   Genes: ompC or KPN_02430 or ompN

214. Phospho-L-threonine transport via diffusion (extracellular to periplasm)
   L-Threonine O-3-phosphate [extracellular space] <=> L-Threonine O-3-phosphate [periplasm]
   Genes: ompC or KPN_02430 or ompN

215. L-threonine transport via diffusion (extracellular to periplasm)
   L-Threonine [periplasm] => L-Threonine [extracellular space]
   Genes: ompC or KPN_02430 or ompN

216. Thymine transport via diffusion (extracellular to periplasm)
   Thymine C5H6N2O2 [extracellular space] <=> Thymine C5H6N2O2 [periplasm]
   Genes: ompC or KPN_02430 or ompN

217. Trimethylamine N-oxide transport via diffusion (extracellular to periplasm)
   Trimethylamine N-oxide [extracellular space] <=> Trimethylamine N-oxide [periplasm]
   Genes: ompC or KPN_02430 or ompN

218. Trimethylamine transport via diffusion (extracellular to periplasm)
   Trimethylamine [extracellular space] <=> Trimethylamine [periplasm]
   Genes: ompC or KPN_02430 or ompN

219. Trehalose transport via diffusion (extracellular to periplasm)
   Trehalose [extracellular space] <=> Trehalose [periplasm]
   Genes: ompC or KPN_02430 or ompN

220. L-tryptophan transport via diffusion (extracellular to periplasm)
   L-Tryptophan [extracellular space] <=> L-Tryptophan [periplasm]
   Genes: ompC or KPN_02430 or ompN

221. Thiosulfate transport via diffusion (extracellular to periplasm)
   Thiosulfate [extracellular space] <=> Thiosulfate [periplasm]
   Genes: ompC or KPN_02430 or ompN

222. Tungstate transport via diffusion (extracellular to periplasm)
   Tungstate [extracellular space] <=> Tungstate [periplasm]
   Genes: ompC or KPN_02430 or ompN

223. Tyramine transport via diffusion (extracellular to periplasm)
   Tyramine [extracellular space] <=> Tyramine [periplasm]
   Genes: ompC or KPN_02430 or ompN

224. Phopho-L-tyrosine transport via diffusion (extracellular to periplasm)
   Phosphotyrosine [extracellular space] <=> Phosphotyrosine [periplasm]
   Genes: ompC or KPN_02430 or ompN

225. L-tyrosine transport via diffusion (extracellular to periplasm)
   L-Tyrosine [extracellular space] <=> L-Tyrosine [periplasm]
   Genes: ompC or KPN_02430 or ompN

226. UDP-N-acetyl-D-glucosamine transport via diffusion (extracellular to periplasm)
   UDP-N-acetyl-D-glucosamine [extracellular space] <=> UDP-N-acetyl-D-glucosamine [periplasm]
   Genes: ompC or KPN_02430 or ompN

227. UDP-N-acetyl-D-galactosamine transport via diffusion (extracellular to periplasm)
   UDP-N-acetyl-D-galactosamine [extracellular space] <=> UDP-N-acetyl-D-galactosamine [periplasm]
   Genes: ompC or KPN_02430 or ompN

228. UDPgalactose transport via diffusion (extracellular to periplasm)
   UDPgalactose [extracellular space] <=> UDPgalactose [periplasm]
   Genes: ompC or KPN_02430 or ompN

229. UDP-D-glucuronate transport via diffusion (extracellular to periplasm)
   UDP-D-glucuronate [extracellular space] <=> UDP-D-glucuronate [periplasm]
   Genes: ompC or KPN_02430 or ompN

230. UDPglucose transport via diffusion (extracellular to periplasm)
   UDPglucose [extracellular space] <=> UDPglucose [periplasm]
   Genes: ompC or KPN_02430 or ompN

231. UMP transport via diffusion (extracellular to periplasm)
   UMP C9H11N2O9P [extracellular space] <=> UMP C9H11N2O9P [periplasm]
   Genes: ompC or KPN_02430 or ompN

232. Uracil transport via diffusion (extracellular to periplasm)
   Uracil [extracellular space] <=> Uracil [periplasm]
   Genes: ompC or KPN_02430 or ompN

233. Urea transport via diffusion (extracellular to periplasm)
   Urea CH4N2O [extracellular space] <=> Urea CH4N2O [periplasm]
   Genes: ompC or KPN_02430 or ompN

234. L-valine transport via diffusion (extracellular to periplasm)
   L-Valine [extracellular space] <=> L-Valine [periplasm]
   Genes: ompC or KPN_02430 or ompN

235. Xanthine transport via diffusion (extracellular to periplasm)
   Xanthine [extracellular space] <=> Xanthine [periplasm]
   Genes: ompC or KPN_02430 or ompN

236. XMP transport via diffusion (extracellular to periplasm)
   Xanthosine 5'-phosphate [extracellular space] <=> Xanthosine 5'-phosphate [periplasm]
   Genes: ompC or KPN_02430 or ompN

237. Xanthosine transport via diffusion (extracellular to periplasm)
   Xanthosine [extracellular space] <=> Xanthosine [periplasm]
   Genes: ompC or KPN_02430 or ompN

238. L-xylulose transport via diffusion (extracellular to periplasm)
   L-Xylulose [extracellular space] <=> L-Xylulose [periplasm]
   Genes: ompC or KPN_02430 or ompN

239. D-xylose transport via diffusion (extracellular to periplasm)
   D-Xylose [extracellular space] <=> D-Xylose [periplasm]
   Genes: ompC or KPN_02430 or ompN

240. Zinc (Zn+2) transport via diffusion (extracellular to periplasm)
   Zinc [extracellular space] <=> Zinc [periplasm]
   Genes: ompC or KPN_02430 or ompN

Subsystem: Transport, Outer Membrane Porin